Pathway: Microbial metabolism in diverse environments - Campylobacter helveticus
KEGG pathway chv01120
Organism: Campylobacter helveticus (Prokaryotes > Bacteria > Campylobacterota > Campylobacter)
Projected from a reference pathway through KEGG orthologs, so not all of it need apply to this organism.
Class: Pathway map

Pentose phosphate pathway, non-oxidative phase, fructose-6P => ribose-5P (module M00007, complete in this genome):
1. D-Fructose 6-phosphate + D-Glyceraldehyde 3-phosphate <=> D-Erythrose 4-phosphate + D-Xylulose 5-phosphate (R01067, EC 2.2.1.1). Catalysed by transketolase: tkt (CHELV3228_0286).
2. D-Erythrose 4-phosphate + D-Fructose 6-phosphate <=> Sedoheptulose 7-phosphate + D-Glyceraldehyde 3-phosphate. Sedoheptulose 7-phosphate + D-Glyceraldehyde 3-phosphate <=> D-Erythrose 4-phosphate + D-Fructose 6-phosphate (R08575, EC 2.2.1.2). Catalysed by transaldolase: tal (CHELV3228_1392).
3. Sedoheptulose 7-phosphate + D-Glyceraldehyde 3-phosphate <=> D-Ribose 5-phosphate + D-Xylulose 5-phosphate (R01641, EC 2.2.1.1). Catalysed by transketolase: tkt.
4. D-Xylulose 5-phosphate <=> D-Ribulose 5-phosphate. D-Ribulose 5-phosphate <=> D-Xylulose 5-phosphate (R01529, EC 5.1.3.1). Catalysed by ribulose-phosphate 3-epimerase: rpe (CHELV3228_0845).
5. D-Ribulose 5-phosphate <=> D-Ribose 5-phosphate. D-Ribose 5-phosphate <=> D-Ribulose 5-phosphate (R01056, EC 5.3.1.6). Catalysed by ribose 5-phosphate isomerase B: rpiB (CHELV3228_1249).

Dissimilatory nitrate reduction, nitrate => ammonia (module M00530, complete in this genome):
1. Nitrate => Nitrite. Nitrite + Acceptor + H2O <=> Nitrate + Reduced acceptor (R00798, EC 1.7.99.-). Catalysed by nitrate reductase (cytochrome): napA (CHELV3228_0955); nitrate reductase (cytochrome), electron transfer subunit: napB (CHELV3228_0952). Alternatively: 2 Ferrocytochrome + Nitrate <=> 2 Ferricytochrome + Nitrite + H2O (R03071, EC 1.9.6.1). Catalysed by nitrate reductase (cytochrome): napA.
2. Nitrite <=> Ammonia. Ammonia + 2 H2O + 6 Ferricytochrome c <=> Nitrite + 6 Ferrocytochrome c + 6 H+ (R05712, EC 1.7.2.2). Catalysed by nitrite reductase (cytochrome c-552): nrfA (CHELV3228_0627); cytochrome c nitrite reductase small subunit: nrfH (CHELV3228_0626).

Phosphate acetyltransferase-acetate kinase pathway, acetyl-CoA => acetate (module M00579, complete in this genome):
1. Acetyl-CoA <=> Acetyl phosphate. Acetyl-CoA + Orthophosphate <=> CoA + Acetyl phosphate (R00230, EC 2.3.1.8). Catalysed by phosphate acetyltransferase: pta (CHELV3228_0812).
2. Acetyl phosphate <=> Acetate. ATP + Acetate <=> ADP + Acetyl phosphate (R00315, EC 2.7.2.1). Catalysed by acetate kinase: ackA (CHELV3228_0811).

Reductive citrate cycle (Arnon-Buchanan cycle) (module M00173, partly present):
1. Acetyl-CoA <=> Pyruvate. 2 Reduced ferredoxin + Acetyl-CoA + CO2 + 2 H+ <=> 2 Oxidized ferredoxin + Pyruvate + CoA (R01196, EC 1.2.7.1, 1.2.7.11). Catalysed by 2-oxoglutarate/2-oxoacid ferredoxin oxidoreductase subunit alpha: oorA (CHELV3228_0904); 2-oxoglutarate/2-oxoacid ferredoxin oxidoreductase subunit beta: oorB (CHELV3228_0903); pyruvate-ferredoxin/flavodoxin oxidoreductase: por (CHELV3228_1695). Alternatively: Pyruvate + CoA + Oxidized flavodoxin <=> Acetyl-CoA + CO2 + Reduced flavodoxin (R10866, EC 1.2.8.1). Catalysed by pyruvate-ferredoxin/flavodoxin oxidoreductase: por.
2. Pyruvate <=> Phosphoenolpyruvate. Reaction R00199 or R00206. No gene is listed for this step.
3. Phosphoenolpyruvate <=> Oxaloacetate. Reaction R00345. No gene is listed for this step.
  Alternative to steps 2-3: Pyruvate <=> Oxaloacetate. ATP + Pyruvate + HCO3- <=> ADP + Orthophosphate + Oxaloacetate (R00344, EC 6.4.1.1). Catalysed by pyruvate carboxylase subunit A: pycA (CHELV3228_1436); pyruvate carboxylase subunit B: pycB (CHELV3228_1406).
4. Oxaloacetate <=> (S)-Malate. (S)-Malate + NAD+ <=> Oxaloacetate + NADH + H+ (R00342, EC 1.1.1.37). Catalysed by malate dehydrogenase: mdh (CHELV3228_0908).
5. (S)-Malate <=> Fumarate. (S)-Malate <=> Fumarate + H2O (R01082, EC 4.2.1.2). Catalysed by fumarate hydratase, class II: fumC (CHELV3228_0362).
6. Fumarate <=> Succinate. Quinone + Succinate <=> Hydroquinone + Fumarate (R02164, EC 1.3.5.1). Catalysed by succinate dehydrogenase flavoprotein subunit: frdA (CHELV3228_0753); succinate dehydrogenase iron-sulfur subunit: frdB (CHELV3228_0754); succinate dehydrogenase subunit C: frdC (CHELV3228_0752).
7. Succinate <=> Succinyl-CoA. ATP + Succinate + CoA <=> ADP + Orthophosphate + Succinyl-CoA (R00405, EC 6.2.1.5). Catalysed by succinyl-CoA synthetase alpha subunit: sucD (CHELV3228_0906); succinyl-CoA synthetase beta subunit: sucC (CHELV3228_0907).
8. Succinyl-CoA <=> 2-Oxoglutarate. 2 Reduced ferredoxin + Succinyl-CoA + CO2 + 2 H+ <=> 2 Oxidized ferredoxin + 2-Oxoglutarate + CoA (R01197, EC 1.2.7.11, 1.2.7.3). Catalysed by 2-oxoglutarate/2-oxoacid ferredoxin oxidoreductase subunit alpha: oorA; 2-oxoglutarate/2-oxoacid ferredoxin oxidoreductase subunit beta: oorB; 2-oxoglutarate ferredoxin oxidoreductase subunit delta: oorD (CHELV3228_0905); 2-oxoglutarate ferredoxin oxidoreductase subunit gamma: oorC (CHELV3228_0902).
9. 2-Oxoglutarate <=> Isocitrate. Isocitrate + NADP+ <=> 2-Oxoglutarate + CO2 + NADPH + H+ (R00267, EC 1.1.1.42). Catalysed by isocitrate dehydrogenase: icd (CHELV3228_0909).
10. Isocitrate <=> cis-Aconitate. Isocitrate <=> cis-Aconitate + H2O (R01900, EC 4.2.1.3). Catalysed by aconitate hydratase 2 / 2-methylisocitrate dehydratase: acnB (CHELV3228_0929).
11. cis-Aconitate <=> Citrate. Citrate <=> cis-Aconitate + H2O (R01325, EC 4.2.1.3). Catalysed by aconitate hydratase 2 / 2-methylisocitrate dehydratase: acnB.
12. Citrate <=> (3S)-Citryl-CoA. Reaction R01322. No gene is listed for this step.
13. (3S)-Citryl-CoA <=> Oxaloacetate + Acetyl-CoA. Reaction R00354. No gene is listed for this step.

Reductive pentose phosphate cycle (Calvin cycle) (module M00165, partly present):
1. CO2 + D-Ribulose 1,5-bisphosphate <=> 3-Phospho-D-glycerate. Reaction R00024. No gene is listed for this step.
2. 3-Phospho-D-glycerate <=> 3-Phospho-D-glyceroyl phosphate. ATP + 3-Phospho-D-glycerate <=> ADP + 3-Phospho-D-glyceroyl phosphate (R01512, EC 2.7.2.3). Catalysed by phosphoglycerate kinase: pgk (CHELV3228_0162).
3. 3-Phospho-D-glyceroyl phosphate <=> D-Glyceraldehyde 3-phosphate. D-Glyceraldehyde 3-phosphate + Orthophosphate + NAD+ <=> 3-Phospho-D-glyceroyl phosphate + NADH + H+ (R01061, EC 1.2.1.12). Catalysed by glyceraldehyde 3-phosphate dehydrogenase (phosphorylating): gapA (CHELV3228_0161).
4. D-Glyceraldehyde 3-phosphate <=> Glycerone phosphate (R01015, EC 5.3.1.1). Catalysed by triosephosphate isomerase (TIM): tpiA (CHELV3228_0163).
5. D-Glyceraldehyde 3-phosphate + Glycerone phosphate <=> D-Fructose 1,6-bisphosphate. D-Fructose 1,6-bisphosphate <=> Glycerone phosphate + D-Glyceraldehyde 3-phosphate (R01068, EC 4.1.2.13). Catalysed by fructose-bisphosphate aldolase, class II: fbaA (CHELV3228_1579).
6. D-Fructose 1,6-bisphosphate <=> D-Fructose 6-phosphate. D-Fructose 1,6-bisphosphate + H2O <=> D-Fructose 6-phosphate + Orthophosphate (R00762, EC 3.1.3.11). Catalysed by fructose-1,6-bisphosphatase I: fbp (CHELV3228_0922).
7. D-Fructose 6-phosphate + D-Glyceraldehyde 3-phosphate <=> D-Erythrose 4-phosphate + D-Xylulose 5-phosphate. Reaction R01067 (tkt), as in step 1 of module M00007.
8. D-Erythrose 4-phosphate + Glycerone phosphate <=> Sedoheptulose 1,7-bisphosphate. Sedoheptulose 1,7-bisphosphate <=> Glycerone phosphate + D-Erythrose 4-phosphate (R01829, EC 4.1.2.13). Catalysed by fructose-bisphosphate aldolase, class II: fbaA.
9. From the product of step 7: D-Erythrose 4-phosphate + D-Fructose 6-phosphate <=> Sedoheptulose 7-phosphate + D-Glyceraldehyde 3-phosphate. Reaction R08575 (tal), as in step 2 of module M00007.
10. From the product of step 8: Sedoheptulose 1,7-bisphosphate <=> Sedoheptulose 7-phosphate. Reaction R01845. No gene is listed for this step.
11. Sedoheptulose 7-phosphate + D-Glyceraldehyde 3-phosphate <=> D-Ribose 5-phosphate + D-Xylulose 5-phosphate. Reaction R01641 (tkt), as in step 3 of module M00007.
12. D-Ribose 5-phosphate <=> D-Ribulose 5-phosphate. Reaction R01056 (rpiB), as in step 5 of module M00007.
13. From the product of step 11: D-Xylulose 5-phosphate <=> D-Ribulose 5-phosphate. Reaction R01529 (rpe), as in step 4 of module M00007.
14. D-Ribulose 5-phosphate <=> D-Ribulose 1,5-bisphosphate. Reaction R01523. No gene is listed for this step.

Pentose phosphate pathway (Pentose phosphate cycle) (module M00004, partly present):
1. beta-D-Glucose 6-phosphate <=> D-Glucono-1,5-lactone 6-phosphate. Reaction R02736 or R10907. No gene is listed for this step.
2. D-Glucono-1,5-lactone 6-phosphate <=> 6-Phospho-D-gluconate. Reaction R02035. No gene is listed for this step.
3. 6-Phospho-D-gluconate <=> D-Ribulose 5-phosphate. Reaction R01528 or R10221. No gene is listed for this step.
4. D-Ribulose 5-phosphate <=> D-Xylulose 5-phosphate. Reaction R01529 (rpe), as in step 4 of module M00007.
5. From the product of step 3: D-Ribulose 5-phosphate <=> D-Ribose 5-phosphate. Reaction R01056 (rpiB), as in step 5 of module M00007.
6. D-Ribose 5-phosphate + D-Xylulose 5-phosphate <=> Sedoheptulose 7-phosphate + D-Glyceraldehyde 3-phosphate. Reaction R01641 (tkt), as in step 3 of module M00007.
7. Sedoheptulose 7-phosphate + D-Glyceraldehyde 3-phosphate <=> D-Erythrose 4-phosphate + D-Fructose 6-phosphate. Reaction R08575 (tal), as in step 2 of module M00007.
8. D-Erythrose 4-phosphate + D-Xylulose 5-phosphate <=> D-Fructose 6-phosphate + D-Glyceraldehyde 3-phosphate. Reaction R01067 (tkt), as in step 1 of module M00007.
9. D-Fructose 6-phosphate <=> alpha-D-Glucose 6-phosphate. alpha-D-Glucose 6-phosphate <=> D-Fructose 6-phosphate (R13199, EC 5.3.1.9). Catalysed by glucose-6-phosphate isomerase: pgi (CHELV3228_1818).
10. alpha-D-Glucose 6-phosphate <=> beta-D-Glucose 6-phosphate (R02739, EC 5.3.1.9). Catalysed by glucose-6-phosphate isomerase: pgi.

Further reactions:
  Acetyl-CoA <=> Malonyl-CoA. ATP + Acetyl-CoA + HCO3- <=> ADP + Orthophosphate + Malonyl-CoA (R00742, EC 6.4.1.2). Catalysed by acetyl-CoA carboxylase, biotin carboxylase subunit: accC (CHELV3228_1556); acetyl-CoA carboxylase carboxyl transferase subunit alpha: accA (CHELV3228_1132); acetyl-CoA carboxylase carboxyl transferase subunit beta: accD (CHELV3228_0267); acetyl-CoA carboxylase biotin carboxyl carrier protein: accB (CHELV3228_1557).
  Acetoacetyl-CoA <=> Acetyl-CoA. 2 Acetyl-CoA <=> CoA + Acetoacetyl-CoA (R00238, EC 2.3.1.9). Catalysed by acetyl-CoA C-acetyltransferase: CHELV3228_0233.
  2-Hydroxymuconate <=> gamma-Oxalocrotonate (R03966, EC 5.3.2.6). Catalysed by 4-oxalocrotonate tautomerase: CHELV3228_1628.
  2-Hydroxy-5-methyl-cis,cis-muconate <=> 2-Oxo-5-methyl-cis-muconate (R05389, EC 5.3.2.6). Catalysed by 4-oxalocrotonate tautomerase: CHELV3228_1628.
  Oxaloacetate + Acetyl-CoA <=> Citrate. Citrate + CoA <=> Acetyl-CoA + H2O + Oxaloacetate (R00351, EC 2.3.3.1). Catalysed by citrate synthase: gltA (CHELV3228_0086).
  Isocitrate <=> Oxalosuccinate. Isocitrate + NADP+ <=> Oxalosuccinate + NADPH + H+ (R01899, EC 1.1.1.42). Catalysed by isocitrate dehydrogenase: icd.
  Oxalosuccinate <=> 2-Oxoglutarate. Oxalosuccinate <=> 2-Oxoglutarate + CO2 (R00268, EC 1.1.1.42). Catalysed by isocitrate dehydrogenase: icd.
  2-Oxoglutarate <=> L-Glutamate. L-Glutamate + NADP+ + H2O <=> 2-Oxoglutarate + Ammonia + NADPH + H+ (R00248, EC 1.4.1.13). Catalysed by glutamate synthase (NADPH) large chain: gltB (CHELV3228_0029); glutamate synthase (NADPH) small chain: gltD (CHELV3228_0012).
  Glycine <=> L-Serine. 5,10-Methylenetetrahydrofolate + Glycine + H2O <=> Tetrahydrofolate + L-Serine (R00945, EC 2.1.2.1). Catalysed by glycine hydroxymethyltransferase: glyA (CHELV3228_0739).
  2-Phospho-D-glycerate <=> Phosphoenolpyruvate. 2-Phospho-D-glycerate <=> Phosphoenolpyruvate + H2O (R00658, EC 4.2.1.11). Catalysed by enolase 1/2/3: eno (CHELV3228_0093).
  10-Formyltetrahydrofolate <=> 5,10-Methenyltetrahydrofolate. 5,10-Methenyltetrahydrofolate + H2O <=> 10-Formyltetrahydrofolate + H+ (R01655, EC 3.5.4.9). Catalysed by methylenetetrahydrofolate dehydrogenase (NADP+) / methenyltetrahydrofolate cyclohydrolase: folD (CHELV3228_0337).
  5,10-Methenyltetrahydrofolate <=> 5,10-Methylenetetrahydrofolate. 5,10-Methylenetetrahydrofolate + NADP+ <=> 5,10-Methenyltetrahydrofolate + NADPH (R01220, EC 1.5.1.5). Catalysed by methylenetetrahydrofolate dehydrogenase (NADP+) / methenyltetrahydrofolate cyclohydrolase: folD.
  5,10-Methylenetetrahydrofolate <=> 5-Methyltetrahydrofolate. 5-Methyltetrahydrofolate + NAD+ <=> 5,10-Methylenetetrahydrofolate + NADH + H+ (R07168, EC 1.5.1.54). Catalysed by methylenetetrahydrofolate reductase (NADH): metF (CHELV3228_0186).
  (2R)-3-Sulfolactate <=> 3-Sulfopyruvate. (2R)-3-Sulfolactate + NAD+ <=> 3-Sulfopyruvate + NADH + H+ (R07136, EC 1.1.1.37). Catalysed by malate dehydrogenase: mdh.
  L-Aspartate <=> 4-Phospho-L-aspartate. ATP + L-Aspartate <=> ADP + 4-Phospho-L-aspartate (R00480, EC 2.7.2.4). Catalysed by aspartate kinase: lysC (CHELV3228_1312).
  4-Phospho-L-aspartate <=> L-Aspartate 4-semialdehyde. L-Aspartate 4-semialdehyde + Orthophosphate + NADP+ <=> 4-Phospho-L-aspartate + NADPH + H+ (R02291, EC 1.2.1.11). Catalysed by aspartate-semialdehyde dehydrogenase: asd (CHELV3228_1450).
  Oxaloacetate <=> Phosphoenolpyruvate. ATP + Oxaloacetate <=> ADP + Phosphoenolpyruvate + CO2 (R00341, EC 4.1.1.49). Catalysed by phosphoenolpyruvate carboxykinase (ATP): pckA (CHELV3228_1407).
  (S)-Malate <=> Pyruvate + CO2. (S)-Malate + NADP+ <=> Pyruvate + CO2 + NADPH + H+ (R00216, EC 1.1.1.40). Catalysed by malate dehydrogenase (oxaloacetate-decarboxylating)(NADP+): mez (CHELV3228_1590).
  Sulfate <=> Adenylyl sulfate. ATP + Sulfate <=> Diphosphate + Adenylyl sulfate (R00529, EC 2.7.7.4). Catalysed by sulfate adenylyltransferase: sat (CHELV3228_1537).
  (Z)-But-2-ene-1,2,3-tricarboxylate <=> (2S,3R)-3-Hydroxybutane-1,2,3-tricarboxylate. (2S,3R)-3-Hydroxybutane-1,2,3-tricarboxylate <=> (Z)-But-2-ene-1,2,3-tricarboxylate + H2O (R04425, EC 4.2.1.99). Catalysed by aconitate hydratase 2 / 2-methylisocitrate dehydratase: acnB.
  (S)-Malate <=> Oxaloacetate. (S)-Malate + Quinone <=> Oxaloacetate + Hydroquinone (R00361, EC 1.1.5.4). Catalysed by malate dehydrogenase (quinone): mqo (CHELV3228_0748).
  Glycolate <=> Glyoxylate. Glycolate + Oxygen <=> Glyoxylate + Hydrogen peroxide (R00475, EC 1.1.3.15). Catalysed by glycolate dehydrogenase FAD-linked subunit: CHELV3228_0223; glycolate dehydrogenase iron-sulfur subunit: CHELV3228_1548.
  Glycolate <=> Glyoxylate. Glycolate + Acceptor <=> Glyoxylate + Reduced acceptor (R00476, EC 1.1.99.14). Catalysed by glycolate dehydrogenase FAD-linked subunit: CHELV3228_0223; glycolate dehydrogenase iron-sulfur subunit: CHELV3228_1548.
  Pyruvate <=> Phosphoenolpyruvate. ATP + Pyruvate <=> ADP + Phosphoenolpyruvate (R00200, EC 2.7.1.40). Catalysed by pyruvate kinase: pykF (CHELV3228_0749).
  L-Glutamate <=> L-Glutamine. 2 L-Glutamate + NADP+ <=> L-Glutamine + 2-Oxoglutarate + NADPH + H+ (R00114, EC 1.4.1.13). Catalysed by glutamate synthase (NADPH) large chain: gltB; glutamate synthase (NADPH) small chain: gltD.
  L-Glutamate <=> L-Glutamyl-tRNA(Glu). tRNA(Glu) + L-Glutamate + ATP <=> L-Glutamyl-tRNA(Glu) + Diphosphate + AMP (R05578, EC 6.1.1.17). Catalysed by glutamyl-tRNA synthetase: gltX2 (CHELV3228_1589).
  L-Glutamyl-tRNA(Glu) <=> (S)-4-Amino-5-oxopentanoate. L-Glutamyl-tRNA(Glu) + NADPH + H+ <=> (S)-4-Amino-5-oxopentanoate + tRNA(Glu) + NADP+ (R04109, EC 1.2.1.70). Catalysed by glutamyl-tRNA reductase: hemA (CHELV3228_1463).
  (S)-4-Amino-5-oxopentanoate <=> 5-Aminolevulinate. 5-Aminolevulinate <=> (S)-4-Amino-5-oxopentanoate (R02272, EC 5.4.3.8). Catalysed by glutamate-1-semialdehyde 2,1-aminomutase: hemL (CHELV3228_0559).
  5-Aminolevulinate <=> Porphobilinogen. 2 5-Aminolevulinate <=> Porphobilinogen + 2 H2O (R00036, EC 4.2.1.24). Catalysed by porphobilinogen synthase: hemB (CHELV3228_1552).
  Porphobilinogen <=> Hydroxymethylbilane. 4 Porphobilinogen + H2O <=> Hydroxymethylbilane + 4 Ammonia (R00084, EC 2.5.1.61). Catalysed by hydroxymethylbilane synthase: hemC (CHELV3228_1466).
  Hydroxymethylbilane <=> Uroporphyrinogen III. Hydroxymethylbilane <=> Uroporphyrinogen III + H2O (R03165, EC 4.2.1.75). Catalysed by uroporphyrinogen-III synthase: hemD (CHELV3228_1368).
  3-Phospho-D-glycerate <=> 3-Phosphonooxypyruvate. 3-Phospho-D-glycerate + NAD+ <=> 3-Phosphonooxypyruvate + NADH + H+ (R01513, EC 1.1.1.95). Catalysed by D-3-phosphoglycerate dehydrogenase / 2-oxoglutarate reductase: serA (CHELV3228_1199).
  D-Ribose 5-phosphate <=> 5-Phospho-alpha-D-ribose 1-diphosphate. ATP + D-Ribose 5-phosphate <=> AMP + 5-Phospho-alpha-D-ribose 1-diphosphate (R01049, EC 2.7.6.1). Catalysed by ribose-phosphate pyrophosphokinase: prs (CHELV3228_1427).
  D-Lysine <=> 6-Amino-2-oxohexanoate. D-Lysine + 2-Oxo acid <=> 6-Amino-2-oxohexanoate + D-Amino acid (R02851, EC 2.6.1.21). Catalysed by D-alanine transaminase: CHELV3228_1378.
  L-Serine <=> 5,10-Methylenetetrahydromethanopterin. L-Serine + 5,6,7,8-Tetrahydromethanopterin <=> 5,10-Methylenetetrahydromethanopterin + Glycine + H2O (R09099, EC 2.1.2.1). Catalysed by glycine hydroxymethyltransferase: glyA.
  2-Phospho-D-glycerate <=> 3-Phospho-D-glycerate (R01518, EC 5.4.2.12). Catalysed by 2,3-bisphosphoglycerate-independent phosphoglycerate mutase: pgm (CHELV3228_1239).
  alpha-D-Glucose 6-phosphate <=> beta-D-Fructose 6-phosphate (R02740, EC 5.3.1.9). Catalysed by glucose-6-phosphate isomerase: pgi.
  4-Hydroxybenzoate <=> Phenol. 4-Hydroxybenzoate <=> Phenol + CO2 (R01238, EC 4.1.1.61). Catalysed by flavin prenyltransferase: ubiX (CHELV3228_0409).
  Formate <=> CO2. Formate + NAD+ <=> H+ + CO2 + NADH (R00519, EC 1.17.1.9). Catalysed by formate dehydrogenase major subunit: fdhA (CHELV3228_0140); formate dehydrogenase iron-sulfur subunit: fdhB (CHELV3228_0141); formate dehydrogenase subunit gamma: fdhC (CHELV3228_0142).
  L-Aspartate 4-semialdehyde <=> (2S,4S)-4-Hydroxy-2,3,4,5-tetrahydrodipicolinate. L-Aspartate 4-semialdehyde + Pyruvate <=> (2S,4S)-4-Hydroxy-2,3,4,5-tetrahydrodipicolinate + H2O (R10147, EC 4.3.3.7). Catalysed by 4-hydroxy-tetrahydrodipicolinate synthase: dapA (CHELV3228_0528), ctsP (CHELV3228_1692).
  Ammonia <=> L-Glutamine. ATP + L-Glutamate + Ammonia <=> ADP + Orthophosphate + L-Glutamine (R00253, EC 6.3.1.2). Catalysed by glutamine synthetase: glnA (CHELV3228_1187).
  3'-Phosphoadenylyl sulfate <=> Adenylyl sulfate. 3'-Phosphoadenylyl sulfate + H2O <=> Adenylyl sulfate + Orthophosphate (R00508, EC 3.1.3.7). Catalysed by 3'(2'), 5'-bisphosphate nucleotidase: cysQ (CHELV3228_0085).
  Thiosulfate <=> Hydrogen sulfide. Thiosulfate + Menaquinol <=> Sulfite + Hydrogen sulfide + Menaquinone (R10149, EC 1.8.5.5). Catalysed by thiosulfate reductase / polysulfide reductase chain A: CHELV3228_0175.
  D-Glucose 1-phosphate <=> UDP-glucose. UTP + D-Glucose 1-phosphate <=> Diphosphate + UDP-glucose (R00289, EC 2.7.7.9). Catalysed by UTP--glucose-1-phosphate uridylyltransferase: galU (CHELV3228_1819).
  O-Phospho-L-serine <=> L-Serine. O-Phospho-L-serine + H2O <=> L-Serine + Orthophosphate (R00582, EC 3.1.3.3). Catalysed by phosphoserine phosphatase: serB (CHELV3228_1393).
  Ethanol <=> Acetaldehyde. Ethanol + NADP+ <=> Acetaldehyde + NADPH + H+ (R00746, EC 1.1.1.2). Catalysed by alcohol dehydrogenase (NADP+): CHELV3228_1703.
  D-Fructose 1-phosphate <=> Glycerone phosphate. D-Fructose 1-phosphate <=> Glycerone phosphate + D-Glyceraldehyde (R02568, EC 4.1.2.13). Catalysed by fructose-bisphosphate aldolase, class II: fbaA.
  D-Glucose 1-phosphate <=> alpha-D-Glucose 6-phosphate (R00959, EC 5.4.2.2). Catalysed by phosphomannomutase / phosphoglucomutase: CHELV3228_0157.
  L-Homoserine <=> O-Phospho-L-homoserine. ATP + L-Homoserine <=> ADP + O-Phospho-L-homoserine (R01771, EC 2.7.1.39). Catalysed by homoserine kinase: thrB (CHELV3228_0273).
  O-Phospho-L-homoserine <=> L-Threonine. O-Phospho-L-homoserine + H2O <=> L-Threonine + Orthophosphate (R01466, EC 4.2.3.1). Catalysed by threonine synthase: thrC (CHELV3228_1430).
  L-Homoserine <=> L-Aspartate 4-semialdehyde. L-Homoserine + NAD+ <=> L-Aspartate 4-semialdehyde + NADH + H+ (R01773, EC 1.1.1.3). Catalysed by homoserine dehydrogenase: hom (CHELV3228_1492).
  L-Homoserine <=> L-Aspartate 4-semialdehyde. L-Homoserine + NADP+ <=> L-Aspartate 4-semialdehyde + NADPH + H+ (R01775, EC 1.1.1.3). Catalysed by homoserine dehydrogenase: hom.
  N-Succinyl-LL-2,6-diaminoheptanedioate <=> LL-2,6-Diaminoheptanedioate. N-Succinyl-LL-2,6-diaminoheptanedioate + H2O <=> Succinate + LL-2,6-Diaminoheptanedioate (R02734, EC 3.5.1.18). Catalysed by succinyl-diaminopimelate desuccinylase: dapE (CHELV3228_1283).
  LL-2,6-Diaminoheptanedioate <=> meso-2,6-Diaminoheptanedioate (R02735, EC 5.1.1.7). Catalysed by diaminopimelate epimerase: dapF (CHELV3228_1640).
  meso-2,6-Diaminoheptanedioate <=> L-Lysine. meso-2,6-Diaminoheptanedioate <=> L-Lysine + CO2 (R00451, EC 4.1.1.20). Catalysed by diaminopimelate decarboxylase: lysA (CHELV3228_1388).
  D-Allose 6-phosphate <=> D-Allulose 6-phosphate (R09030, EC 5.3.1.6). Catalysed by ribose 5-phosphate isomerase B: rpiB.
  O-Phospho-L-serine <=> 3-Phosphonooxypyruvate. O-Phospho-L-serine + 2-Oxoglutarate <=> 3-Phosphonooxypyruvate + L-Glutamate (R04173, EC 2.6.1.52). Catalysed by phosphoserine aminotransferase: serC (CHELV3228_0599).
  2,3,4,5-Tetrahydrodipicolinate <=> (2S,4S)-4-Hydroxy-2,3,4,5-tetrahydrodipicolinate. 2,3,4,5-Tetrahydrodipicolinate + NAD+ + H2O <=> (2S,4S)-4-Hydroxy-2,3,4,5-tetrahydrodipicolinate + NADH + H+ (R04198, EC 1.17.1.8). Catalysed by 4-hydroxy-tetrahydrodipicolinate reductase: dapB (CHELV3228_0228).
  2,3,4,5-Tetrahydrodipicolinate <=> (2S,4S)-4-Hydroxy-2,3,4,5-tetrahydrodipicolinate. 2,3,4,5-Tetrahydrodipicolinate + NADP+ + H2O <=> (2S,4S)-4-Hydroxy-2,3,4,5-tetrahydrodipicolinate + NADPH + H+ (R04199, EC 1.17.1.8). Catalysed by 4-hydroxy-tetrahydrodipicolinate reductase: dapB.
  2,3,4,5-Tetrahydrodipicolinate <=> N-Succinyl-2-L-amino-6-oxoheptanedioate. Succinyl-CoA + 2,3,4,5-Tetrahydrodipicolinate + H2O <=> CoA + N-Succinyl-2-L-amino-6-oxoheptanedioate (R04365, EC 2.3.1.117). Catalysed by 2,3,4,5-tetrahydropyridine-2,6-dicarboxylate N-succinyltransferase: dapD (CHELV3228_1780).
  N-Succinyl-LL-2,6-diaminoheptanedioate <=> N-Succinyl-2-L-amino-6-oxoheptanedioate. N-Succinyl-LL-2,6-diaminoheptanedioate + 2-Oxoglutarate <=> N-Succinyl-2-L-amino-6-oxoheptanedioate + L-Glutamate (R04475, EC 2.6.1.17). Catalysed by acetylornithine/N-succinyldiaminopimelate aminotransferase: argD (CHELV3228_0013).
  Phenylacetonitrile <=> Phenylacetic acid. Phenylacetonitrile + 2 H2O <=> Phenylacetic acid + Ammonia (R07855, EC 3.5.5.1). Catalysed by nitrilase: CHELV3228_0445.
  Benzonitrile <=> Benzoate. Benzonitrile + 2 H2O <=> Benzoate + Ammonia (R05591, EC 3.5.5.1). Catalysed by nitrilase: CHELV3228_0445.

Modules complete in this genome:
  Pentose phosphate pathway, non-oxidative phase, fructose-6P => ribose-5P (M00007)
  Dissimilatory nitrate reduction, nitrate => ammonia (M00530)
  Phosphate acetyltransferase-acetate kinase pathway, acetyl-CoA => acetate (M00579)
